Cardiolipin Biosynthesis CL(20:3(11Z,14Z,17Z)/14:0/18:4(6Z,9Z,12Z,15Z)/18:4(6Z,9Z,12Z,15Z)) (SMP0229065)

Organism: Homo sapiens
Category: Metabolite Pathway / Metabolic

Description
Cardiolipin (CL) is an important component of the inner mitochondrial membrane where it constitutes about 20% of the total lipid composition. It is essential for the optimal function of numerous enzymes that are involved in mitochondrial energy metabolism (Wikipedia). Cardiolipin biosynthesis occurs mainly in the mitochondria, but there also exists an alternative synthesis route for CDP-diacylglycerol that takes place in the endoplasmic reticulum. This second route may supplement this pathway. All membrane-localized enzymes are coloured dark green in the image. First, dihydroxyacetone phosphate (or glycerone phosphate) from glycolysis is used by the cytosolic enzyme glycerol-3-phosphate dehydrogenase [NAD(+)] to synthesize sn-glycerol 3-phosphate. Second, the mitochondrial outer membrane enzyme glycerol-3-phosphate acyltransferase esterifies an acyl-group to the sn-1 position of sn-glycerol 3-phosphate to form 1-acyl-sn-glycerol 3-phosphate (lysophosphatidic acid or LPA). Third, the enzyme 1-acyl-sn-glycerol-3-phosphate acyltransferase converts LPA into phosphatidic acid (PA or 1,2-diacyl-sn-glycerol 3-phosphate) by esterifying an acyl-group to the sn-2 position of the glycerol backbone. PA is then transferred to the inner mitochondrial membrane to continue cardiolipin synthesis. Fourth, magnesium-dependent phosphatidate cytidylyltransferase catalyzes the conversion of PA into CDP-diacylglycerol. Fifth, CDP-diacylglycerol--glycerol-3-phosphate 3-phosphatidyltransferase synthesizes phosphatidylglycerophosphate (PGP). Sixth, phosphatidylglycerophosphatase and protein-tyrosine phosphatase dephosphorylates PGP to form phosphatidylglycerol (PG). Last, cardiolipin synthase catalyzes the synthesis of cardiolipin by transferring a phosphatidyl group from a second CDP-diacylglycerol to PG. It requires a divalent metal cation cofactor.

References
PMID 16678169, PMID 21173190, PMID 22409430, PMID 18238778, PMID 16460752, PMID 24549054, PMID 7772607, PMID 14702039, PMID 17974005